Pathway: Biosynthesis of nucleotide sugars - Streptococcus iniae SF1
KEGG pathway sik01250
Organism: Streptococcus iniae SF1 (Prokaryotes > Bacteria > Bacilli > Streptococcus)
Projected from a reference pathway through KEGG orthologs, so not all of it need apply to this organism.
Class: Pathway map

[UDP-MurNAc biosynthesis, Fru-6P => UDP-MurNAc (module M00995, complete in this genome)]
(1) D-Fructose 6-phosphate => D-Glucosamine 6-phosphate. L-Glutamine + D-Fructose 6-phosphate <=> L-Glutamate + D-Glucosamine 6-phosphate (R00768, EC 2.6.1.16). Catalysed by glutamine---fructose-6-phosphate transaminase (isomerizing): K710_0941.
(2) D-Glucosamine 6-phosphate => alpha-D-Glucosamine 1-phosphate. alpha-D-Glucosamine 1-phosphate <=> D-Glucosamine 6-phosphate (R02060, EC 5.4.2.10). Catalysed by phosphoglucosamine mutase: K710_0792.
(3) alpha-D-Glucosamine 1-phosphate => N-Acetyl-alpha-D-glucosamine 1-phosphate. Acetyl-CoA + alpha-D-Glucosamine 1-phosphate <=> CoA + N-Acetyl-alpha-D-glucosamine 1-phosphate (R05332, EC 2.3.1.157). Catalysed by bifunctional UDP-N-acetylglucosamine pyrophosphorylase / glucosamine-1-phosphate N-acetyltransferase: K710_1504.
(4) N-Acetyl-alpha-D-glucosamine 1-phosphate => UDP-N-acetyl-alpha-D-glucosamine. UTP + N-Acetyl-alpha-D-glucosamine 1-phosphate <=> Diphosphate + UDP-N-acetyl-alpha-D-glucosamine (R00416, EC 2.7.7.23). Catalysed by bifunctional UDP-N-acetylglucosamine pyrophosphorylase / glucosamine-1-phosphate N-acetyltransferase: K710_1504.
(5) UDP-N-acetyl-alpha-D-glucosamine => UDP-N-acetyl-3-(1-carboxyvinyl)-D-glucosamine. Phosphoenolpyruvate + UDP-N-acetyl-alpha-D-glucosamine <=> UDP-N-acetyl-3-(1-carboxyvinyl)-D-glucosamine + Orthophosphate (R00660, EC 2.5.1.7). Catalysed by UDP-N-acetylglucosamine 1-carboxyvinyltransferase: K710_0666, K710_1260.
(6) UDP-N-acetyl-3-(1-carboxyvinyl)-D-glucosamine => UDP-N-acetylmuramate. UDP-N-acetylmuramate + NAD+ <=> UDP-N-acetyl-3-(1-carboxyvinyl)-D-glucosamine + NADH + H+ (R03191, EC 1.3.1.98). Catalysed by UDP-N-acetylmuramate dehydrogenase: K710_1126. Alternatively: UDP-N-acetylmuramate + NADP+ <=> UDP-N-acetyl-3-(1-carboxyvinyl)-D-glucosamine + NADPH + H+ (R03192, EC 1.3.1.98). Catalysed by UDP-N-acetylmuramate dehydrogenase: K710_1126.

[dTDP-L-Rha biosynthesis, Glc-1P => dTDP-L-Rha (module M00793, complete in this genome)]
(1) D-Glucose 1-phosphate => dTDP-glucose. dTTP + D-Glucose 1-phosphate <=> Diphosphate + dTDP-glucose (R02328, EC 2.7.7.24). Catalysed by glucose-1-phosphate thymidylyltransferase: K710_0766.
(2) dTDP-glucose => dTDP-4-oxo-6-deoxy-D-glucose. dTDP-glucose <=> dTDP-4-oxo-6-deoxy-D-glucose + H2O (R06513, EC 4.2.1.46). Catalysed by dTDP-glucose 4,6-dehydratase: K710_0768.
(3) dTDP-4-oxo-6-deoxy-D-glucose <=> dTDP-4-dehydro-beta-L-rhamnose (R06514, EC 5.1.3.13). Catalysed by dTDP-4-dehydrorhamnose 3,5-epimerase: K710_0767.
(4) dTDP-4-dehydro-beta-L-rhamnose => dTDP-L-rhamnose. dTDP-L-rhamnose + NADP+ <=> dTDP-4-dehydro-beta-L-rhamnose + NADPH + H+ (R02777, EC 1.1.1.133). Catalysed by dTDP-4-dehydrorhamnose reductase: K710_1243.

[UDP-Glc biosynthesis, Glc => UDP-Glc (module M00549, complete in this genome)]
(1) alpha-D-Glucose => alpha-D-Glucose 6-phosphate. ATP + alpha-D-Glucose <=> ADP + alpha-D-Glucose 6-phosphate (R01786, EC 2.7.1.2). Catalysed by glucokinase: K710_0560.
(2) alpha-D-Glucose 6-phosphate => D-Glucose 1-phosphate. D-Glucose 1-phosphate <=> alpha-D-Glucose 6-phosphate (R00959, EC 5.4.2.2). Catalysed by phosphoglucomutase: K710_0996.
(3) D-Glucose 1-phosphate => UDP-glucose. UTP + D-Glucose 1-phosphate <=> Diphosphate + UDP-glucose (R00289, EC 2.7.7.9). Catalysed by UTP--glucose-1-phosphate uridylyltransferase: K710_1989.

[UDP-Gal biosynthesis, Gal => UDP-Gal (module M00554, complete in this genome)]
(1) alpha-D-Galactose => alpha-D-Galactose 1-phosphate. ATP + alpha-D-Galactose <=> ADP + alpha-D-Galactose 1-phosphate (R01092, EC 2.7.1.6). Catalysed by galactokinase: K710_0294.
(2) alpha-D-Galactose 1-phosphate => UDP-alpha-D-galactose. UDP-glucose + alpha-D-Galactose 1-phosphate <=> D-Glucose 1-phosphate + UDP-alpha-D-galactose (R00955, EC 2.7.7.12). Catalysed by UDPglucose--hexose-1-phosphate uridylyltransferase: K710_0295.

[Further reactions]
* UDP-N-acetyl-alpha-D-glucosamine => UDP-2-acetamido-4-dehydro-2,6-dideoxyglucose. UDP-N-acetyl-alpha-D-glucosamine <=> UDP-2-acetamido-4-dehydro-2,6-dideoxyglucose + H2O (R10266, EC 4.2.1.135). Catalysed by UDP-N-acetylglucosamine 4,6-dehydratase: K710_0836.
* D-Fructose 6-phosphate <=> D-Mannose 6-phosphate. D-Mannose 6-phosphate <=> D-Fructose 6-phosphate (R00772, EC 5.3.1.8). Catalysed by mannose-6-phosphate isomerase: K710_1801.
* UDP-glucose => UDP-glucuronate. UDP-glucose + H2O + 2 NAD+ <=> UDP-glucuronate + 2 NADH + 2 H+ (R00286, EC 1.1.1.22). Catalysed by UDPglucose 6-dehydrogenase: K710_0848, K710_1993.
* UDP-glucose <=> UDP-alpha-D-galactose (R00291, EC 5.1.3.2). Catalysed by UDP-glucose 4-epimerase: K710_0296.
* D-Glucose 1-phosphate => ADP-glucose. ATP + D-Glucose 1-phosphate <=> Diphosphate + ADP-glucose (R00948, EC 2.7.7.27). Catalysed by glucose-1-phosphate adenylyltransferase: K710_1271, K710_1272.
* alpha-D-Glucose 6-phosphate <=> D-Fructose 6-phosphate (R13199, EC 5.3.1.9). Catalysed by glucose-6-phosphate isomerase: K710_1998.
* D-Fructose => D-Fructose 6-phosphate. ATP + D-Fructose <=> ADP + D-Fructose 6-phosphate (R00760, EC 2.7.1.4). Catalysed by fructokinase: K710_1802.

[Modules complete in this genome]
* UDP-Glc biosynthesis, Glc => UDP-Glc (M00549)
* UDP-Gal biosynthesis, Gal => UDP-Gal (M00554)
* dTDP-L-Rha biosynthesis, Glc-1P => dTDP-L-Rha (M00793)
* UDP-GlcNAc biosynthesis, prokaryotes, Fru-6P => UDP-GlcNAc (M00909)
* UDP-MurNAc biosynthesis, Fru-6P => UDP-MurNAc (M00995)
